One subsystem of KBase model GCF_000014865.1, a genome-scale metabolic model of Magnetococcus marinus MC-1: 3 reactions and 3 genes.
The model file names no subsystems; reactions are grouped by the subsystem or pathway that their identifiers have in BiGG, VMH, KEGG or MetaCyc, so a group may be only a fragment of its pathway.

1. 2-phenylacetamide amidohydrolase, EC 3.5.1.4
   H2O + H+ + 2-Phenylacetamide <=> NH3 + PACT  (cytosol)
   Genes: MMC1_RS07170

2. (S)-3-hydroxyacyl-CoA:NAD+ oxidoreductase, EC 1.1.1.157, 1.1.1.35
   NAD + 4 H+ + (3S)-3-Hydroxyadipyl-CoA <=> NADH + 3-Oxoadipyl-CoA  (cytosol)
   Genes: MMC1_RS18240

3. L-Phenylalanine:2-oxoglutarate aminotransferase, EC 2.6.1.1, 2.6.1.5, 2.6.1.57
   2-Oxoglutarate + L-Phenylalanine <=> L-Glutamate + Phenylpyruvate  (cytosol)
   Genes: MMC1_RS18445

Subsystem: Phenylalanine metabolism